One subsystem of BiGGr 562_61704, a genome-scale metabolic model of Escherichia coli (genome 562.61704): 9 reactions and 11 genes.
The model file names no subsystems; reactions are grouped by the subsystem or pathway that their identifiers have in BiGG, VMH, KEGG or MetaCyc, so a group may be only a fragment of its pathway.

1. methylglyoxal synthase, EC 4.2.3.3
   glycerone phosphate(2-) => methylglyoxal + phosphate  (cytosol)
   Genes: DLCMBDNF_03074

2. lactoylglutathione lyase, EC 4.4.1.5
   glutathionate(1-) + methylglyoxal => (R)-S-lactoylglutathionate(1-)  (cytosol)
   Genes: DLCMBDNF_02379

3. hydroxyacylglutathione hydrolase, EC 3.1.2.6
   H2O + (R)-S-lactoylglutathionate(1-) => glutathionate(1-) + hydron + (R)-lactate  (cytosol)
   Genes: DLCMBDNF_03858

4. aldose reductase (methylglyoxal), EC 1.1.1, 1.1.1.-
   hydron + methylglyoxal + NADPH(4-) => hydroxyacetone + NADP(3-)  (cytosol)
   Genes: DLCMBDNF_00744 or DLCMBDNF_03863 or DLCMBDNF_02242 or DLCMBDNF_00753 or DLCMBDNF_03752

5. L-Lactaldehyde:NADP+ 1-oxidoreductase, EC 1.1.1.283, 1.2.1.49
   hydron + methylglyoxal + NADPH(4-) => (S)-lactaldehyde + NADP(3-)  (cytosol)

6. D-Lactaldehyde:NAD+ 1-oxidoreductase, EC 1.1.1.78, 1.1.1.79
   hydron + methylglyoxal + NADH(2-) => (R)-lactaldehyde + NAD(1-)  (cytosol)
   Genes: DLCMBDNF_04647

7. aldose reductase (methylglyoxal) (nadh)
   hydron + methylglyoxal + NADH(2-) => hydroxyacetone + NAD(1-)  (cytosol)
   Genes: DLCMBDNF_02252

8. glyoxalase III, EC 4.2.1.130
   H2O + methylglyoxal => hydron + (R)-lactate  (cytosol)
   Genes: DLCMBDNF_02035

9. Aminoacetone:oxygen oxidoreductase(deaminating)(flavin-containing), EC 1.4.3.21, 1.4.3.4, 1.4.3.6
   ammonioacetone + H2O + dioxygen => hydrogen peroxide + methylglyoxal + ammonium  (cytosol)

Genes: DLCMBDNF_03074, DLCMBDNF_02379, DLCMBDNF_02035, DLCMBDNF_03858, DLCMBDNF_00744, DLCMBDNF_03863, DLCMBDNF_02242, DLCMBDNF_00753, DLCMBDNF_03752, DLCMBDNF_04647, DLCMBDNF_02252

Subsystem: Methylglyoxal Metabolism